SRR9206484.asm1 (Gibbons-Lab/2021_microbiome_course_data): Threonine and Lysine Metabolism
Organism: an organism or community that the file does not name
16 reactions and 20 genes.
The model file names no subsystems; reactions are grouped by the subsystem or pathway that their identifiers have in BiGG, VMH, KEGG or MetaCyc, so a group may be only a fragment of its pathway.

reaction | equation | compartment | EC | gene rule | PMID
Aminopropanol dehydrogenase reversible | Aminoacetone + H+ + NADH ⇌ 1-Aminopropan-2-ol + NAD+ | cytosol | 1.1.1.75, 2.3.1.37 | - | -
Aspartate kinase | L-Aspartate + ATP ⇌ 4-Phospho-L-aspartate + ADP | cytosol | 2.7.2.4 | k141_37_11 or k141_74_12 or k141_82_18 | -
Aspartate-semialdehyde dehydrogenase | L-Aspartate 4-semialdehyde + NADP+ + Phosphate ⇌ 4-Phospho-L-aspartate + H+ + NADPH | cytosol | 1.2.1.11 | k141_59_68 | -
L-allo-threonine dehydrogenase | L-Allo-threonine + NADP+ ⇌ L-2-Amino-3-oxobutanoate + H+ + NADPH | cytosol | 1.1.1.381 | k141_44_24 | -
Homoserine dehydrogenase (NADPH) | L-Homoserine + NADP+ ⇌ L-Aspartate 4-semialdehyde + H+ + NADPH | cytosol | 1.1.1.3 | k141_74_12 | -
Dihydrodipicolinate synthase | L-Aspartate 4-semialdehyde + Pyruvate → 2,3-Dihydrodipicolinate + 2 H2O + H+ | cytosol | - | k141_46_23 | -
Dihydrodipicolinate reductase (NADPH) | 2,3-Dihydrodipicolinate + H+ + NADPH → NADP+ + 2,3,4,5-Tetrahydrodipicolinate | cytosol | 1.3.1.26 | k141_39_39 | -
Tetrahydrodipicolinate succinylase | H2O + Succinyl-CoA + 2,3,4,5-Tetrahydrodipicolinate → CoA + N-Succinyl-2-L-amino-6-oxoheptanedioate | cytosol | 2.3.1.117 | k141_152_2 | -
Succinyldiaminopimelate transaminase | 2-Oxoglutarate + N-Succinyl-LL-2,6-diaminoheptanedioate ⇌ L-Glutamate + N-Succinyl-2-L-amino-6-oxoheptanedioate | cytosol | 2.6.1.17 | k141_108_4 or k141_140_13 or k141_19_33 or k141_47_47 | -
Succinyl-diaminopimelate desuccinylase | H2O + N-Succinyl-LL-2,6-diaminoheptanedioate → LL-2,6-Diaminoheptanedioate + Succinate | cytosol | 3.5.1.18 | k141_56_109 | -
Diaminopimelate epimerase | LL-2,6-Diaminoheptanedioate ⇌ Meso-2,6-Diaminoheptanedioate | cytosol | 5.1.1.7 | k141_62_52 | -
Diaminopimelate decarboxylase | Meso-2,6-Diaminoheptanedioate + H+ → CO2 + L-Lysine | cytosol | 4.1.1.20 | k141_37_12 | -
Lysine decarboxylase | H+ + L-Lysine → 1,5-Diaminopentane + CO2 | cytosol | 4.1.1.18 | k141_92_52 | -
L-allo-Threonine Aldolase | L-Allo-threonine → Acetaldehyde + Glycine | cytosol | - | k141_125_6 or k141_83_1 | -
Threonine synthase | H2O + O-Phospho-L-homoserine → Phosphate + L-Threonine | cytosol | 4.2.3.1 | k141_74_10 | -
Threonine aldolase | L-Threonine → Acetaldehyde + Glycine | cytosol | 4.1.2.48, 4.1.2.5 | k141_125_6 or k141_83_1 or k141_91_33 | -